Sulfur metabolism in Eggerthella sp. (strain YY7918)
Subsystem of Path2Models BMID000000141352, a genome-scale metabolic model of Eggerthella sp. (strain YY7918). It holds 3 reactions and 4 genes.
The model assigns no subsystems; reactions are grouped by the KEGG pathway of their KEGG reaction, so a group may be only a fragment of its pathway. Arrows are two-way because the pipeline did not curate directions.

reaction | equation | compartment | EC | gene rule | PMID
MNXR30965_i: O3-acetyl-L-serine:hydrogen-sulfide 2-amino-2-carboxyethyltransferase | acetate + L-cysteine zwitterion ⇌ O-acetyl-L-serine zwitterion + hydrogen sulfide | intracellular | 2.5.1.47, 2.5.1.49, 2.5.1.65, 4.2.99.8 | EGYY_04190 | -
MNXR4808_i: acetyl-CoA:L-serine O-acetyltransferase | CoA + O-acetyl-L-serine zwitterion ⇌ acetyl-CoA(4-) + L-serine | intracellular | 2.3.1.30 | EGYY_07150 or EGYY_07890 | -
MNXR3051_i: Succinyl-CoA:L-homoserine O-succinyltransferase | CoA + O-succinyl-L-homoserinate(1-) ⇌ L-homoserine zwitterion + succinyl-CoA(5-) | intracellular | 2.3.1.46 | EGYY_23950 | -

Genes: EGYY_04190, EGYY_07150, EGYY_07890, EGYY_23950